Estrogen metabolism in Homo sapiens
Subsystem of blankName (saracardoso/Metabolic_Models), a genome-scale metabolic model of Homo sapiens. It holds 62 reactions and 71 genes.

reaction | equation | compartment | EC | gene rule | PMID
MAR02029 | 2 H+ + O2 + testosterone -> 19-hydroxytestosterone + H2O | cytosol | 1.14.14.1 | CYP3A43 or CYP2D6 or CYP3A5 or CYP2C18 or CYP2E1 or CYP2J2 or CYP19A1 or CYP1B1 or CYP2C9 or CYP2C8 or CYP1A1 or CYP1A2 or CYP4B1 or CYP2U1 or CYP3A4 or CYP3A7 or CYP2C19 or CYP2S1 or CYP4F11 or CYP4Z1 or CYP4F12 or CYP4X1 or CYP4F8 or CYP2B6 or CYP2F1 or CYP2A13 or CYP2A7 or CYP2A6 or CYP3A7-CYP3A51P | - Closed in the default model.
MAR02030 | 19-hydroxytestosterone + 2 H+ + O2 -> 19-oxo-testosterone + 2 H2O | cytosol | 1.14.14.1 | CYP3A43 or CYP2D6 or CYP3A5 or CYP2C18 or CYP2E1 or CYP2J2 or CYP19A1 or CYP1B1 or CYP2C9 or CYP2C8 or CYP1A1 or CYP1A2 or CYP4B1 or CYP2U1 or CYP3A4 or CYP3A7 or CYP2C19 or CYP2S1 or CYP4F11 or CYP4Z1 or CYP4F12 or CYP4X1 or CYP4F8 or CYP2B6 or CYP2F1 or CYP2A13 or CYP2A7 or CYP2A6 or CYP3A7-CYP3A51P | - Closed in the default model.
MAR02031 | 19-oxo-testosterone + NADPH + O2 -> estradiol-17beta + formate + H2O + NADP+ | cytosol | 1.14.14.1 | CYP3A43 or CYP2D6 or CYP3A5 or CYP2C18 or CYP2E1 or CYP2J2 or CYP19A1 or CYP1B1 or CYP2C9 or CYP2C8 or CYP1A1 or CYP1A2 or CYP4B1 or CYP2U1 or CYP3A4 or CYP3A7 or CYP2C19 or CYP2S1 or CYP4F11 or CYP4Z1 or CYP4F12 or CYP4X1 or CYP4F8 or CYP2B6 or CYP2F1 or CYP2A13 or CYP2A7 or CYP2A6 or CYP3A7-CYP3A51P | - Closed in the default model.
MAR02042 | estradiol-17beta + H+ + NADPH + O2 -> 2-hydroxyestradiol-17beta + H2O + NADP+ | cytosol | 1.14.14.1 | CYP3A43 or CYP2D6 or CYP3A5 or CYP2C18 or CYP2E1 or CYP2J2 or CYP19A1 or CYP1B1 or CYP2C9 or CYP2C8 or CYP1A1 or CYP1A2 or CYP4B1 or CYP2U1 or CYP3A4 or CYP3A7 or CYP2C19 or CYP2S1 or CYP4F11 or CYP4Z1 or CYP4F12 or CYP4X1 or CYP4F8 or CYP2B6 or CYP2F1 or CYP2A13 or CYP2A7 or CYP2A6 | 9380738
MAR02044 | 2-hydroxy-3-methoxy-17beta-estradiol + H+ + SAH <-> 2-hydroxyestradiol-17beta + SAM | cytosol | 2.1.1.6 | COMT or LRRC51 or TOMT | 9380738, 11559542, 9380738, 11559542, 11559542, 9380738, 9380738, 11559542
MAR02045 | 2-hydroxyestradiol-17beta + SAM <-> 2-methoxyestradiol-17beta + H+ + SAH | cytosol | 2.1.1.6 | COMT or LRRC51 or TOMT | 11559542
MAR02099 | 17beta-estradiol-2,3-semiquinone + 2 H2O <-> 2-hydroxyestradiol-17beta + H+ + H2O2 | cytosol | 1.11.1.7, 1.11.1.8, 1.11.2.2 | MPO or TPO or PRDX6 or EPX or LPO | -
MAR02046 | estradiol-17beta + H+ + NADPH + O2 -> 4-hydroxy-17beta-estradiol + H2O + NADP+ | cytosol | 1.14.13.67 | CYP3A4 | 1449532, 9380738, 9380738, 1449532, 1449532, 9380738, 9380738, 1449532
MAR02048 | 4-hydroxy-17beta-estradiol + SAM <-> 4-methoxy-17beta-estradiol + H+ + SAH | cytosol | 2.1.1.6 | COMT or LRRC51 or TOMT | 9380738, 11559542, 11559542, 11559542, 11559542, 9380738, 9380738, 9380738
MAR02088 | 17beta-estradiol-3,4-semiquinone + 2 H2O <-> 4-hydroxy-17beta-estradiol + H2O2 | cytosol | 1.11.1.7, 1.11.1.8, 1.11.2.2 | MPO or TPO or PRDX6 or EPX or LPO | -
MAR02032 | 4-androstene-3,17-dione + 2 H+ + O2 -> 19-hydroxyandrostenedione + H2O | cytosol | 1.14.14.1 | CYP3A43 or CYP2D6 or CYP3A5 or CYP2C18 or CYP2E1 or CYP2J2 or CYP19A1 or CYP1B1 or CYP2C9 or CYP2C8 or CYP1A1 or CYP1A2 or CYP4B1 or CYP2U1 or CYP3A4 or CYP3A7 or CYP2C19 or CYP2S1 or CYP4F11 or CYP4Z1 or CYP4F12 or CYP4X1 or CYP4F8 or CYP2B6 or CYP2F1 or CYP2A13 or CYP2A7 or CYP2A6 or CYP3A7-CYP3A51P | - Closed in the default model.
MAR02033 | 19-hydroxyandrostenedione + 2 H+ + O2 -> 19-oxoandrostenedione + 2 H2O | cytosol | 1.14.14.1 | CYP3A43 or CYP2D6 or CYP3A5 or CYP2C18 or CYP2E1 or CYP2J2 or CYP19A1 or CYP1B1 or CYP2C9 or CYP2C8 or CYP1A1 or CYP1A2 or CYP4B1 or CYP2U1 or CYP3A4 or CYP3A7 or CYP2C19 or CYP2S1 or CYP4F11 or CYP4Z1 or CYP4F12 or CYP4X1 or CYP4F8 or CYP2B6 or CYP2F1 or CYP2A13 or CYP2A7 or CYP2A6 or CYP3A7-CYP3A51P | - Closed in the default model.
MAR02034 | 19-oxoandrostenedione + NADPH + O2 -> estrone + formate + H2O + NADP+ | cytosol | 1.14.14.1 | CYP3A43 or CYP2D6 or CYP3A5 or CYP2C18 or CYP2E1 or CYP2J2 or CYP19A1 or CYP1B1 or CYP2C9 or CYP2C8 or CYP1A1 or CYP1A2 or CYP4B1 or CYP2U1 or CYP3A4 or CYP3A7 or CYP2C19 or CYP2S1 or CYP4F11 or CYP4Z1 or CYP4F12 or CYP4X1 or CYP4F8 or CYP2B6 or CYP2F1 or CYP2A13 or CYP2A7 or CYP2A6 or CYP3A7-CYP3A51P | - Closed in the default model.
MAR02036 | estrone + H+ + NADPH -> estradiol-17beta + NADP+ | cytosol | 1.1.1.62 | HSD17B6 or HSD17B2 or HSD17B1 or HSD17B7 or HSD17B12 or HSD17B11 or HSD17B8 | 19027824 Closed in the default model.
MAR02037 | estrone + PAPS -> estrone 3-sulfate + H+ + PAP | cytosol | 2.8.2.4 | SULT1E1 or SULT1A1 or SULT1A3 | - Closed in the default model.
MAR02038 | estrone 3-sulfate + H2O -> estrone + H+ + sulfate | cytosol | 3.1.6.1, 3.1.6.2 | ARSD or STS or ARSL | -
MAR02049 | estrone + H+ + NADPH + O2 -> 4-hydroxyestrone + H2O + NADP+ | cytosol | 1.14.13.67 | CYP3A4 | 9380738, 1449532, 9380738, 9380738, 9380738, 1449532, 1449532, 1449532
MAR02052 | 4-hydroxyestrone + SAM <-> 4-methoxyestrone + H+ + SAH | cytosol | 2.1.1.6 | COMT or LRRC51 or TOMT | 9380738, 11559542, 11559542, 11559542, 9380738, 11559542, 9380738, 9380738
MAR02076 | 4-hydroxyestrone + H+ + H2O2 <-> estrone-3,4-semiquinone + 2 H2O | cytosol | 1.11.1.7, 1.11.1.8, 1.11.2.2 | MPO or TPO or PRDX6 or EPX or LPO | -
MAR02079 | estrone-3,4-semiquinone + O2 -> estrone-3,4-quinone + H+ + O2- | cytosol | - | - | 9380738, 9380738, 9380738
MAR02083 | 4-hydroxyestrone-2-S-glutathione <-> estrone-3,4-quinone + GSH | cytosol | 2.5.1.18 | MGST1 or GSTO2 or GSTP1 or MGST2 or GSTT2 or GSTZ1 or GSTT2B or GSTM1 or GSTM5 or GSTM3 or MGST3 or GSTO1 or HPGDS or GSTM4 or GSTA4 or GSTA3 or GSTA5 or GSTK1 or GSTM2 or GSTA1 or GSTA2 | 9380738, 12119004, 12119004, 12119004, 9380738, 12119004, 9380738, 9380738
MAR02068 | 2-hydroxyestrone-1-S-glutathione <-> estrone-2,3-quinone + GSH | cytosol | 2.5.1.18 | MGST1 or GSTO2 or GSTP1 or MGST2 or GSTT2 or GSTZ1 or GSTT2B or GSTM1 or GSTM5 or GSTM3 or MGST3 or GSTO1 or HPGDS or GSTM4 or GSTA4 or GSTA3 or GSTA5 or GSTK1 or GSTM2 or GSTA1 or GSTA2 | 9380738, 12119004, 12119004, 12119004, 12119004, 9380738, 9380738, 9380738
MAR02072 | 2-hydroxyestrone-4-S-glutathione <-> estrone-2,3-quinone + GSH | cytosol | 2.5.1.18 | MGST1 or GSTO2 or GSTP1 or MGST2 or GSTT2 or GSTZ1 or GSTT2B or GSTM1 or GSTM5 or GSTM3 or MGST3 or GSTO1 or HPGDS or GSTM4 or GSTA4 or GSTA3 or GSTA5 or GSTK1 or GSTM2 or GSTA1 or GSTA2 | 9380738
MAR02095 | 17beta-estradiol-3,4-quinone + GSH <-> 4-hydroxy-17beta-estradiol-2-S-glutathione | cytosol | 2.5.1.18 | MGST1 or GSTO2 or GSTP1 or MGST2 or GSTT2 or GSTZ1 or GSTT2B or GSTM1 or GSTM5 or GSTM3 or MGST3 or GSTO1 or HPGDS or GSTM4 or GSTA4 or GSTA3 or GSTA5 or GSTK1 or GSTM2 or GSTA1 or GSTA2 | 12119004, 9380738, 9380738, 12119004, 9380738, 12119004, 9380738, 12119004
MAR02106 | 17beta-estradiol-2,3-quinone + GSH <-> 2-hydroxy-17beta-estradiol-4-S-glutathione | cytosol | 2.5.1.18 | MGST1 or GSTO2 or GSTP1 or MGST2 or GSTT2 or GSTZ1 or GSTT2B or GSTM1 or GSTM5 or GSTM3 or MGST3 or GSTO1 or HPGDS or GSTM4 or GSTA4 or GSTA3 or GSTA5 or GSTK1 or GSTM2 or GSTA1 or GSTA2 | 9705753
MAR02110 | 17beta-estradiol-2,3-quinone + GSH <-> 2-hydroxy-17beta-estradiol-1-S-glutathione | cytosol | 2.5.1.18 | MGST1 or GSTO2 or GSTP1 or MGST2 or GSTT2 or GSTZ1 or GSTT2B or GSTM1 or GSTM5 or GSTM3 or MGST3 or GSTO1 or HPGDS or GSTM4 or GSTA4 or GSTA3 or GSTA5 or GSTK1 or GSTM2 or GSTA1 or GSTA2 | 9380738
MAR02053 | estrone + H+ + NADPH + O2 -> 16alpha-hydroxyestrone + H2O + NADP+ | cytosol | 1.14.14.1 | CYP3A43 or CYP2D6 or CYP3A5 or CYP2C18 or CYP2E1 or CYP2J2 or CYP19A1 or CYP1B1 or CYP2C9 or CYP2C8 or CYP1A1 or CYP1A2 or CYP4B1 or CYP2U1 or CYP3A4 or CYP3A7 or CYP2C19 or CYP2S1 or CYP4F11 or CYP4Z1 or CYP4F12 or CYP4X1 or CYP4F8 or CYP2B6 or CYP2F1 or CYP2A13 or CYP2A7 or CYP2A6 | 12038704, 10337002 Closed in the default model.
MAR02055 | estrone + H+ + NADPH + O2 -> 2-hydroxyestrone + H2O + NADP+ | cytosol | 1.14.13.67 | CYP3A4 | 9380738, 1449532, 9380738, 1449532, 9380738, 1449532, 9380738, 1449532
MAR02058 | 2-hydroxyestrone + SAM <-> 2-methoxyestrone + H+ + SAH | cytosol | 2.1.1.6 | COMT or LRRC51 or TOMT | 11559542, 9380738, 11559542, 9380738, 9380738, 11559542, 11559542, 9380738
MAR02060 | 2-hydroxy-3-methoxyestrone + H+ + SAH <-> 2-hydroxyestrone + SAM | cytosol | 2.1.1.6 | COMT or LRRC51 or TOMT | 9380738, 9380738, 11559542, 11559542, 9380738, 9380738, 11559542, 11559542
MAR02061 | 2-hydroxyestrone + H+ + H2O2 <-> estrone-2,3-semiquinone + 2 H2O | cytosol | 1.11.1.7, 1.11.1.8, 1.11.2.2 | MPO or TPO or PRDX6 or EPX or LPO | -
MAR02064 | estrone-2,3-semiquinone + O2 -> estrone-2,3-quinone + H+ + O2- | cytosol | - | - | 9380738, 9380738, 9380738
MAR02043 | estradiol-17beta + H+ + NADPH + O2 -> 2-hydroxyestradiol-17beta + H2O + NADP+ | endoplasmic reticulum | 1.14.14.1 | CYP3A43 or CYP2D6 or CYP3A5 or CYP2C18 or CYP2E1 or CYP2J2 or CYP19A1 or CYP1B1 or CYP2C9 or CYP2C8 or CYP1A1 or CYP1A2 or CYP4B1 or CYP2U1 or CYP3A4 or CYP3A7 or CYP2C19 or CYP2S1 or CYP4F11 or CYP4Z1 or CYP4F12 or CYP4X1 or CYP4F8 or CYP2B6 or CYP2F1 or CYP2A13 or CYP2A7 or CYP2A6 | 9380738
MAR02047 | estradiol-17beta + H+ + NADPH + O2 -> 4-hydroxy-17beta-estradiol + H2O + NADP+ | endoplasmic reticulum | 1.14.13.67 | CYP3A4 | 1449532, 9380738, 9380738, 1449532, 1449532, 9380738, 9380738, 1449532
MAR02051 | estrone + H+ + NADPH + O2 -> 4-hydroxyestrone + H2O + NADP+ | endoplasmic reticulum | 1.14.13.67 | CYP3A4 | 9380738, 1449532, 9380738, 9380738, 9380738, 1449532, 1449532, 1449532
MAR02078 | 4-hydroxyestrone + H+ + H2O2 <-> estrone-3,4-semiquinone + 2 H2O | endoplasmic reticulum | 1.11.1.7, 1.11.1.8, 1.11.2.2 | MPO or TPO or PRDX6 or EPX or LPO | -
MAR02054 | estrone + H+ + NADPH + O2 -> 16alpha-hydroxyestrone + H2O + NADP+ | endoplasmic reticulum | 1.14.14.1 | CYP3A43 or CYP2D6 or CYP3A5 or CYP2C18 or CYP2E1 or CYP2J2 or CYP19A1 or CYP1B1 or CYP2C9 or CYP2C8 or CYP1A1 or CYP1A2 or CYP4B1 or CYP2U1 or CYP3A4 or CYP3A7 or CYP2C19 or CYP2S1 or CYP4F11 or CYP4Z1 or CYP4F12 or CYP4X1 or CYP4F8 or CYP2B6 or CYP2F1 or CYP2A13 or CYP2A7 or CYP2A6 | 12038704, 10337002
MAR02057 | estrone + H+ + NADPH + O2 -> 2-hydroxyestrone + H2O + NADP+ | endoplasmic reticulum | 1.14.13.67 | CYP3A4 | 9380738, 1449532, 9380738, 1449532, 9380738, 1449532, 9380738, 1449532
MAR02059 | 2-hydroxyestrone + SAM <-> 2-methoxyestrone + H+ + SAH | endoplasmic reticulum | 2.1.1.6 | COMT or LRRC51 or TOMT | 11559542, 9380738, 11559542, 9380738, 9380738, 11559542, 11559542, 9380738
MAR02063 | 2-hydroxyestrone + H+ + H2O2 <-> estrone-2,3-semiquinone + 2 H2O | endoplasmic reticulum | 1.11.1.7, 1.11.1.8, 1.11.2.2 | MPO or TPO or PRDX6 or EPX or LPO | -
MAR02069 | 2-hydroxyestrone-1-S-glutathione <-> estrone-2,3-quinone + GSH | mitochondria | 2.5.1.18 | MGST1 or GSTO2 or GSTP1 or MGST2 or GSTT2 or GSTZ1 or GSTT2B or GSTM1 or GSTM5 or GSTM3 or MGST3 or GSTO1 or HPGDS or GSTM4 or GSTA4 or GSTA3 or GSTA5 or GSTK1 or GSTM2 or GSTA1 or GSTA2 | 9380738, 12119004, 12119004, 12119004, 12119004, 9380738, 9380738, 9380738
MAR02073 | 2-hydroxyestrone-4-S-glutathione <-> estrone-2,3-quinone + GSH | mitochondria | 2.5.1.18 | MGST1 or GSTO2 or GSTP1 or MGST2 or GSTT2 or GSTZ1 or GSTT2B or GSTM1 or GSTM5 or GSTM3 or MGST3 or GSTO1 or HPGDS or GSTM4 or GSTA4 or GSTA3 or GSTA5 or GSTK1 or GSTM2 or GSTA1 or GSTA2 | 9380738
MAR02084 | 4-hydroxyestrone-2-S-glutathione <-> estrone-3,4-quinone + GSH | mitochondria | 2.5.1.18 | MGST1 or GSTO2 or GSTP1 or MGST2 or GSTT2 or GSTZ1 or GSTT2B or GSTM1 or GSTM5 or GSTM3 or MGST3 or GSTO1 or HPGDS or GSTM4 or GSTA4 or GSTA3 or GSTA5 or GSTK1 or GSTM2 or GSTA1 or GSTA2 | 9380738, 12119004, 12119004, 12119004, 9380738, 12119004, 9380738, 9380738
MAR02096 | 17beta-estradiol-3,4-quinone + GSH <-> 4-hydroxy-17beta-estradiol-2-S-glutathione | mitochondria | 2.5.1.18 | MGST1 or GSTO2 or GSTP1 or MGST2 or GSTT2 or GSTZ1 or GSTT2B or GSTM1 or GSTM5 or GSTM3 or MGST3 or GSTO1 or HPGDS or GSTM4 or GSTA4 or GSTA3 or GSTA5 or GSTK1 or GSTM2 or GSTA1 or GSTA2 | 12119004, 9380738, 9380738, 12119004, 9380738, 12119004, 9380738, 12119004
MAR02107 | 17beta-estradiol-2,3-quinone + GSH <-> 2-hydroxy-17beta-estradiol-4-S-glutathione | mitochondria | 2.5.1.18 | MGST1 or GSTO2 or GSTP1 or MGST2 or GSTT2 or GSTZ1 or GSTT2B or GSTM1 or GSTM5 or GSTM3 or MGST3 or GSTO1 or HPGDS or GSTM4 or GSTA4 or GSTA3 or GSTA5 or GSTK1 or GSTM2 or GSTA1 or GSTA2 | 9705753
MAR02111 | 17beta-estradiol-2,3-quinone + GSH <-> 2-hydroxy-17beta-estradiol-1-S-glutathione | mitochondria | 2.5.1.18 | MGST1 or GSTO2 or GSTP1 or MGST2 or GSTT2 or GSTZ1 or GSTT2B or GSTM1 or GSTM5 or GSTM3 or MGST3 or GSTO1 or HPGDS or GSTM4 or GSTA4 or GSTA3 or GSTA5 or GSTK1 or GSTM2 or GSTA1 or GSTA2 | 9380738
MAR02070 | 2-hydroxyestrone-1-S-glutathione <-> estrone-2,3-quinone + GSH | endoplasmic reticulum | 2.5.1.18 | MGST1 or GSTO2 or GSTP1 or MGST2 or GSTT2 or GSTZ1 or GSTT2B or GSTM1 or GSTM5 or GSTM3 or MGST3 or GSTO1 or HPGDS or GSTM4 or GSTA4 or GSTA3 or GSTA5 or GSTK1 or GSTM2 or GSTA1 or GSTA2 | 9380738, 12119004, 12119004, 12119004, 12119004, 9380738, 9380738, 9380738
MAR02074 | 2-hydroxyestrone-4-S-glutathione <-> estrone-2,3-quinone + GSH | endoplasmic reticulum | 2.5.1.18 | MGST1 or GSTO2 or GSTP1 or MGST2 or GSTT2 or GSTZ1 or GSTT2B or GSTM1 or GSTM5 or GSTM3 or MGST3 or GSTO1 or HPGDS or GSTM4 or GSTA4 or GSTA3 or GSTA5 or GSTK1 or GSTM2 or GSTA1 or GSTA2 | 9380738
MAR02085 | 4-hydroxyestrone-2-S-glutathione <-> estrone-3,4-quinone + GSH | endoplasmic reticulum | 2.5.1.18 | MGST1 or GSTO2 or GSTP1 or MGST2 or GSTT2 or GSTZ1 or GSTT2B or GSTM1 or GSTM5 or GSTM3 or MGST3 or GSTO1 or HPGDS or GSTM4 or GSTA4 or GSTA3 or GSTA5 or GSTK1 or GSTM2 or GSTA1 or GSTA2 | 9380738, 12119004, 12119004, 12119004, 9380738, 12119004, 9380738, 9380738
MAR02097 | 17beta-estradiol-3,4-quinone + GSH <-> 4-hydroxy-17beta-estradiol-2-S-glutathione | endoplasmic reticulum | 2.5.1.18 | MGST1 or GSTO2 or GSTP1 or MGST2 or GSTT2 or GSTZ1 or GSTT2B or GSTM1 or GSTM5 or GSTM3 or MGST3 or GSTO1 or HPGDS or GSTM4 or GSTA4 or GSTA3 or GSTA5 or GSTK1 or GSTM2 or GSTA1 or GSTA2 | 12119004, 9380738, 9380738, 12119004, 9380738, 12119004, 9380738, 12119004
MAR02108 | 17beta-estradiol-2,3-quinone + GSH <-> 2-hydroxy-17beta-estradiol-4-S-glutathione | endoplasmic reticulum | 2.5.1.18 | MGST1 or GSTO2 or GSTP1 or MGST2 or GSTT2 or GSTZ1 or GSTT2B or GSTM1 or GSTM5 or GSTM3 or MGST3 or GSTO1 or HPGDS or GSTM4 or GSTA4 or GSTA3 or GSTA5 or GSTK1 or GSTM2 or GSTA1 or GSTA2 | 9705753
MAR02112 | 17beta-estradiol-2,3-quinone + GSH <-> 2-hydroxy-17beta-estradiol-1-S-glutathione | endoplasmic reticulum | 2.5.1.18 | MGST1 or GSTO2 or GSTP1 or MGST2 or GSTT2 or GSTZ1 or GSTT2B or GSTM1 or GSTM5 or GSTM3 or MGST3 or GSTO1 or HPGDS or GSTM4 or GSTA4 or GSTA3 or GSTA5 or GSTK1 or GSTM2 or GSTA1 or GSTA2 | 9380738
MAR02071 | 2-hydroxyestrone-1-S-glutathione <-> estrone-2,3-quinone + GSH | peroxisome | 2.5.1.18 | MGST1 or GSTO2 or GSTP1 or MGST2 or GSTT2 or GSTZ1 or GSTT2B or GSTM1 or GSTM5 or GSTM3 or MGST3 or GSTO1 or HPGDS or GSTM4 or GSTA4 or GSTA3 or GSTA5 or GSTK1 or GSTM2 or GSTA1 or GSTA2 | 9380738, 12119004, 12119004, 12119004, 12119004, 9380738, 9380738, 9380738
MAR02075 | 2-hydroxyestrone-4-S-glutathione <-> estrone-2,3-quinone + GSH | peroxisome | 2.5.1.18 | MGST1 or GSTO2 or GSTP1 or MGST2 or GSTT2 or GSTZ1 or GSTT2B or GSTM1 or GSTM5 or GSTM3 or MGST3 or GSTO1 or HPGDS or GSTM4 or GSTA4 or GSTA3 or GSTA5 or GSTK1 or GSTM2 or GSTA1 or GSTA2 | 9380738
MAR02086 | 4-hydroxyestrone-2-S-glutathione <-> estrone-3,4-quinone + GSH | peroxisome | 2.5.1.18 | MGST1 or GSTO2 or GSTP1 or MGST2 or GSTT2 or GSTZ1 or GSTT2B or GSTM1 or GSTM5 or GSTM3 or MGST3 or GSTO1 or HPGDS or GSTM4 or GSTA4 or GSTA3 or GSTA5 or GSTK1 or GSTM2 or GSTA1 or GSTA2 | 9380738, 12119004, 12119004, 12119004, 9380738, 12119004, 9380738, 9380738
MAR02098 | 17beta-estradiol-3,4-quinone + GSH <-> 4-hydroxy-17beta-estradiol-2-S-glutathione | peroxisome | 2.5.1.18 | MGST1 or GSTO2 or GSTP1 or MGST2 or GSTT2 or GSTZ1 or GSTT2B or GSTM1 or GSTM5 or GSTM3 or MGST3 or GSTO1 or HPGDS or GSTM4 or GSTA4 or GSTA3 or GSTA5 or GSTK1 or GSTM2 or GSTA1 or GSTA2 | 12119004, 9380738, 9380738, 12119004, 9380738, 12119004, 9380738, 12119004
MAR02109 | 17beta-estradiol-2,3-quinone + GSH <-> 2-hydroxy-17beta-estradiol-4-S-glutathione | peroxisome | 2.5.1.18 | MGST1 or GSTO2 or GSTP1 or MGST2 or GSTT2 or GSTZ1 or GSTT2B or GSTM1 or GSTM5 or GSTM3 or MGST3 or GSTO1 or HPGDS or GSTM4 or GSTA4 or GSTA3 or GSTA5 or GSTK1 or GSTM2 or GSTA1 or GSTA2 | 9705753
MAR02113 | 17beta-estradiol-2,3-quinone + GSH <-> 2-hydroxy-17beta-estradiol-1-S-glutathione | peroxisome | 2.5.1.18 | MGST1 or GSTO2 or GSTP1 or MGST2 or GSTT2 or GSTZ1 or GSTT2B or GSTM1 or GSTM5 or GSTM3 or MGST3 or GSTO1 or HPGDS or GSTM4 or GSTA4 or GSTA3 or GSTA5 or GSTK1 or GSTM2 or GSTA1 or GSTA2 | 9380738
MAR02089 | 17beta-estradiol-3,4-semiquinone + 2 H2O <-> 4-hydroxy-17beta-estradiol + H2O2 | lysosome | 1.11.1.7, 1.11.1.8, 1.11.2.2 | MPO or TPO or PRDX6 or EPX or LPO | -
MAR02091 | 17beta-estradiol-3,4-semiquinone + O2 -> 17beta-estradiol-3,4-quinone + O2- | cytosol | - | - | 9380738, 9380738, 9380738
MAR02100 | 17beta-estradiol-2,3-semiquinone + 2 H2O <-> 2-hydroxyestradiol-17beta + H+ + H2O2 | lysosome | 1.11.1.7, 1.11.1.8, 1.11.2.2 | MPO or TPO or PRDX6 or EPX or LPO | -
MAR02102 | 17beta-estradiol-2,3-semiquinone + O2 -> 17beta-estradiol-2,3-quinone + H+ + O2- | cytosol | - | - | 9380738, 9380738, 9380738